Aromatic Acid Breakdown in an organism or community that the file does not name
Subsystem of iECD_1391 (hscotthinton/COBRA-Matlab_Metabolic_Modeling_Course), a genome-scale metabolic model of an organism or community that the file does not name. It holds 8 reactions and 10 genes.

reaction | equation | compartment | EC | gene rule | PMID
OPETDC: OPET decarboxylase | 5-Carboxy-2-oxohept-3-enedioate => CO2 + 2-Hydroxyhepta-2-4-dienedioate | cytoplasm | - | ECBD_3666 | -
3NTYROXDApp: 3 Nitrotyramine oxygen oxidoreductase deaminating flavin containing periplasm | 3 Nitrotyramine + O2 + H2O => 4 Hydroxy 3 Nitro Phenylacetaldehyde + Ammonium + Hydrogen peroxide | periplasm | - | tynA | -
4HALDD: aldehyde dehydrogenase 4 hydroxyphenylacetaldehyde NAD | 4 Hydroxyphenylacetaldehyde + H2O + NAD+ => NADH + 2 H+ + 4-Hydroxyphenylacetate | cytoplasm | 1.2.1.53 | ECBD_2238 | -
34DHALDD: aldehyde dehydrogenase 3 4 dihydroxyphenylacetaldehyde NAD | 3 4 Dihydroxyphenylacetaldehyde + H2O + NAD+ => 3-4-Dihydroxyphenylacetate + NADH + 2 H+ | cytoplasm | 1.2.1.29, 1.2.1.3, 1.2.1.5 | ECBD_2238 | -
4H3NALDD: aldehyde dehydrogenase 4 hydroxy 3 nitrophenylacetaldehyde NAD | H2O + 4 Hydroxy 3 Nitro Phenylacetaldehyde + NAD+ => NADH + 2 H+ + 4 Hydroxy 3 Nitro Phenylacetic acid | cytoplasm | - | ECBD_2238 | -
3HOXPACt2pp: HPA permease | H+ [periplasm] + 3 Hydroxyphenylacetic acid [periplasm] => 3 Hydroxyphenylacetic acid [cytoplasm] + H+ [cytoplasm] | several | - | ECBD_3672 | -
3HPAOX: HPA monooxygenase | 3 Hydroxyphenylacetic acid + O2 + NADH + H+ => 3-4-Dihydroxyphenylacetate + NAD+ + H2O | cytoplasm | 1.14.13.3, 1.14.14.9 | ECBD_3675 and ECBD_3674 | -
PACt1: Phenylacetic acid transport via outer membrane porin | Phenylacetic acid [extracellular] <=> Phenylacetic acid [periplasm] | several | - | ECBD_3378 or ECBD_2666 or ECBD_2247 or ompC | -